4 hydroxyphenylacetate catabolism in Halomonas pantelleriensis AAP
Subsystem of EMBL GEMs Halomonas pantelleriensis AAP, a genome-scale metabolic model of Halomonas pantelleriensis AAP. It holds 8 reactions and 4 genes.
The model file names no subsystems; reactions are grouped by the subsystem or pathway that their identifiers have in BiGG, VMH, KEGG or MetaCyc, so a group may be only a fragment of its pathway.

- FADH2 + O2 + 4-Hydroxyphenylacetate → FAD + H2O + 3-4-Dihydroxyphenylacetate in the cytosol. 4 hydroxyphenylacetate 3 monooxygenase FADH2 (EC 1.14.14.9), encoded by WP_089659523.1.
- O2 + 3-4-Dihydroxyphenylacetate → H+ + 2-Hydroxy-5-carboxymethylmuconate-Semialdehyde in the cytosol. 3 4 dihydroxyphenylacetate 2 3 dioxygenase (EC 1.13.11.15), encoded by WP_089660577.1.
- H2O + NAD+ + 2-Hydroxy-5-carboxymethylmuconate-Semialdehyde → 2 H+ + NADH + 5-Carboxymethyl-2-hydroxymuconate in the cytosol. 4 carboxy 2 hydroxymuconate 6 semialdehyde dehydrogenase (EC 1.2.1.60), no gene assigned.
- 5-Carboxymethyl-2-hydroxymuconate → 5-Carboxy-2-oxohept-3-enedioate in the cytosol. 5 carboxymethyl 2 hydroxymuconate delta isomerase (EC 5.3.3.10), no gene assigned.
- H+ + 5-Carboxy-2-oxohept-3-enedioate → CO2 + 2-Hydroxyhepta-2-4-dienedioate in the cytosol. 5 carboxy 2 oxohept 3 enedioate decarboxylation, encoded by WP_089656431.1.
- H2O + 2-Hydroxyhepta-2-4-dienedioate → 4-Hydroxy-2-ketopimelate in the cytosol. 2hh24dd hydratase, no gene assigned.
- 4-Hydroxy-2-ketopimelate → Pyruvate + Succinic semialdehyde in the cytosol. 4h2kpi Lyase (EC 4.1.2.52), encoded by WP_089657507.1.
- H+ + NADH + O2 + 4-Hydroxyphenylacetate → H2O + NAD+ + 3-4-Dihydroxyphenylacetate in the cytosol. 4 hydroxyphenylacetate 3 monooxygenase nadh (EC 1.14.14.9), encoded by WP_089659523.1.